AGORA2 Klebsiella pneumoniae UHKPC29: Fatty acid oxidation
Organism: Klebsiella pneumoniae UHKPC29
20 reactions and 33 genes.
Reactions are grouped by the subsystem they have in other AGORA2 strains.

reaction | equation | compartment | EC | gene rule | PMID
acetyl-CoA C-acyltransferase (butanoyl-CoA) (r) | Acetyl-CoA + Butanoyl-CoA <=> 3-Oxohexanoyl-CoA + CoA | cytoplasm | 2.3.1.16 | HK47_RS03390 or HK47_RS16410 or HK47_RS01455 or HK47_RS13650 or WP_004151639.1 or HK47_RS12860 or HK47_RS12860 or WP_004152058.1 or WP_004151578.1 or WP_004151182.1 or HK47_RS15140 or HK47_RS03390 or HK47_RS01455 or HK47_RS13650 or WP_002913358.1 or WP_004151558.1 or WP_002916052.1 or HK47_RS16410 | -
acetyl-CoA C-acyltransferase (hexanoyl-CoA) (r) | Acetyl-CoA + Hexanoyl-CoA (n-C6:0CoA) <=> 3-Oxooctanoyl-CoA + CoA | cytoplasm | 2.3.1.16 | HK47_RS01455 or WP_004151639.1 or HK47_RS12860 or HK47_RS13650 or HK47_RS16410 or HK47_RS03390 | -
acetyl-CoA C-acyltransferase (octanoyl-CoA) (r) | Acetyl-CoA + Octanoyl-CoA (n-C8:0CoA) <=> 3-Oxodecanoyl-CoA + CoA | cytoplasm | 2.3.1.16 | HK47_RS16410 or HK47_RS03390 or HK47_RS01455 or HK47_RS12860 or WP_004151639.1 or HK47_RS13650 | -
acetyl-CoA C-acyltransferase (decanoyl-CoA) (r) | Acetyl-CoA + Decanoyl-CoA (n-C10:0CoA) <=> 3-Oxododecanoyl-CoA + CoA | cytoplasm | 2.3.1.16 | WP_004151639.1 or HK47_RS12860 or HK47_RS13650 or HK47_RS01455 or HK47_RS03390 or HK47_RS16410 | -
acetyl-CoA C-acyltransferase (dodecanoyl-CoA) (r) | Acetyl-CoA + Dodecanoyl-CoA (n-C12:0CoA) <=> 3-Oxotetradecanoyl-CoA + CoA | cytoplasm | 2.3.1.16 | HK47_RS03390 or HK47_RS16410 or WP_004151639.1 or HK47_RS13650 or HK47_RS12860 or HK47_RS01455 | -
acetyl-CoA C-acyltransferase (tetradecanoyl-CoA) (r) | Acetyl-CoA + Tetradecanoyl-CoA (n-C14:0CoA) <=> 3-oxopalmitoyl-CoA(4-) + CoA | cytoplasm | 2.3.1.16 | WP_004151639.1 or HK47_RS12860 or HK47_RS13650 or HK47_RS01455 or HK47_RS03390 or HK47_RS16410 | -
O-Acylcarnitine acylhydrolase | H2O + O-Acylcarnitine <=> R total + L-Carnitine + H+ | cytoplasm | - | HK47_RS24240 or WP_002895166.1 or WP_002886900.1 | -
Acylcoa Hydrolase, Cis, Cis-11, 14-Eicosadienoyl Coenzyme A | cis,cis-11,14-eicosadienoyl-CoA + H2O => CoA + Cis,Cis-11,14-Eicosadienoic Acid + H+ | cytoplasm | - | WP_004151123.1 or HK47_RS02460 | -
(13Z,16Z)-Docosadi-13,16-enoyl-CoA hydrolase | (13Z,16Z)-Docosadi-13,16-enoyl-CoA + H2O <=> CoA + 13,16-Docosadienoic acid + 2 H+ | cytoplasm | - | HK47_RS02460 or WP_004151123.1 | -
fatty-acyl-ACP hydrolase | H2O + Octanoyl-ACP (n-C8:0ACP) => acyl carrier protein + H+ + octanoate (n-C8:0) | cytoplasm | 3.1.2.21 | HK47_RS02460 or WP_004151123.1 | -
Acetyl Coenzyme A Acp Transacylase | acyl carrier protein + Acetyl-CoA <=> Acetyl-ACP + CoA | cytoplasm | 2.3.1.38 | HK47_RS08580 and (HK47_RS09470 or HK47_RS08600) | -
fatty-acyl-ACP hydrolase | Decanoyl-ACP (n-C10:0ACP) + H2O <=> acyl carrier protein + caprate + H+ | cytoplasm | - | WP_004151123.1 or HK47_RS02460 | -
Malonyl Coenzyme A-Acp Transacylase | acyl carrier protein + Malonyl-CoA <=> CoA + Malonyl-[acyl-carrier protein] | cytoplasm | 2.3.1.85 | HK47_RS08585 or WP_002899289.1 or HK47_RS19940 | -
(3S)-3-Hydroxyacyl-CoA:NAD+ oxidoreductase | (S)-3-Hydroxyacyl-CoA + NAD+ <=> 3-Oxoacyl-CoA + H+ + NADH | cytoplasm | - | WP_071526697.1 or HK47_RS13655 or HK47_RS12865 or HK47_RS16405 | -
(S)-3-Hydroxybutanoyl-CoA:NADP+ oxidoreductase | 3-Hydroxybutanoyl-CoA + NADP+ <=> Acetoacetyl-CoA + 2 H+ + NADPH | cytoplasm | - | HK47_RS16405 or WP_004151181.1 | -
Palmitoyl Coenzyme A Hydrolase | clupanodonyl CoA + H2O => clupanodonic acid + CoA + H+ | cytoplasm | 3.1.2.2 | WP_004151123.1 or HK47_RS02460 | -
Palmitoyl Coenzyme A Hydrolase | 11Z,14Z,17Z-Eicosatrienoyl Coenzyme A + H2O => 11,14,17-Eicosatrienoic acid + CoA + H+ | cytoplasm | 3.1.2.2 | HK47_RS02460 or WP_004151123.1 | -
Palmitoyl Coenzyme A Hydrolase | adrenyl coenzyme A + H2O => adrenic acid + CoA + H+ | cytoplasm | 3.1.2.2 | WP_004151123.1 or HK47_RS02460 | -
(9S,10S)-10-hydroxy-9-(phosphonooxy)octadecanoate phosphohydrolase | H2O + (9S,10S)-10-Hydroxy-9-(phosphonooxy)octadecanoate <=> (9S,10S)-9,10-Dihydroxyoctadecanoate + H+ + phosphate | cytoplasm | - | WP_004151656.1 | -
Palmitoyl-CoA:retinol O-acyltransferase | O2 + Palmitoyl-CoA (n-C16:0CoA) + All-trans-Retinol => Retinyl Palmitate + CoA + H2O | cytoplasm | - | WP_002913722.1 or WP_002913196.1 or HK47_RS13835 | -